EMBL GEMs Comamonas terrigena NBRC 13299: Nucleotides and nucleic acids
Organism: Comamonas terrigena NBRC 13299
3 reactions and 1 gene.
The model file names no subsystems; reactions are grouped by the subsystem or pathway that their identifiers have in BiGG, VMH, KEGG or MetaCyc, so a group may be only a fragment of its pathway.

- ATP + Deoxycytidine → ADP + DCMP + H+ in the cytosol. Deoxycytidine kinase (EC 2.7.1.145, 2.7.1.213, 2.7.1.74), no gene assigned.
- ATP + Deoxyinosine → ADP + DIMP in the cytosol. Deoxyinosine kinase, no gene assigned.
- 2 H2O + O2 + Urate → Allantoin + CO2 + Hydrogen peroxide in the cytosol. Uricase (EC 1.7.3.3), encoded by uraH [WP_066536681_1].